# Biosynthesis of various plant secondary metabolites - Enterococcus sp. CR-Ec1
KEGG pathway eni00999
Organism: Enterococcus sp. CR-Ec1 (Prokaryotes > Bacteria > Bacilli > Enterococcus)
Genes are placed on KEGG's reference pathway by orthology. The organism may not use every step.
Only part of this genome's gene assignments is listed here.
Class: Metabolism > Biosynthesis of other secondary metabolites

## Reactions
- cis-beta-D-Glucosyl-2-hydroxycinnamate => cis-2-Hydroxycinnamate. cis-beta-D-Glucosyl-2-hydroxycinnamate + H2O <=> cis-2-Hydroxycinnamate + D-Glucose (R04998, EC 3.2.1.21). Catalysed by beta-glucosidase: CXM95_01815, CXM95_07525, CXM95_07550.
